model_aferrooxidans_tese (ruirnunes/MicrobialCommunity): Galactose metabolism
Organism: an organism or community that the file does not name
3 reactions and 3 genes.

reaction | equation | compartment | EC | gene rule | PMID
ATP + alpha-D-Glucose => ADP + alpha-D-Glucose 6-phosphate | alpha-D-Glucose + ATP => ADP + alpha-D-Glucose 6-phosphate | cytoplasmic | 2.7.1.2, 2.7.1.1 | Afer_0497 | -
D-Glucose 1-phosphate <=> alpha-D-Glucose 6-phosphate | D-Glucose 1-phosphate <=> alpha-D-Glucose 6-phosphate | cytoplasmic | 5.4.2.2, 5.4.2.5 | Afer_1768 | -
UTP + D-Glucose 1-phosphate <=> Diphosphate + UDP-glucose | D-Glucose 1-phosphate + UTP <=> Diphosphate + UDP-glucose | cytoplasmic | 2.7.7.64, 2.7.7.9 | Afer_0487 | -

Genes: Afer_0497, Afer_1768, Afer_0487